AGORA2 Blautia nov ERR2221143: genome-scale metabolic model of Blautia nov ERR2221143 (version 2.01)
AGORA2 reconstructs the metabolism of human-associated microbes: drafts from KBase/ModelSEED refined with the DEMETER pipeline (Heinken et al. 2023, PMID 36658342).

The model has 1048 reactions, 982 metabolites and 740 genes. Metabolites by compartment: cytosol 867, extracellular space 115.

Subsystems (reactions, genes):
- Glycerophospholipid metabolism: 139, 21
- Transport, extracellular: 128, 140
- Exchange/demand reaction: 125, 119
- Fatty acid synthesis: 77, 4
- Cell wall biosynthesis: 53, 25
- Nucleotide interconversion: 38, 29
- Glycolysis/gluconeogenesis: 28, 27
- Vitamin B12 metabolism: 25, 16
- Valine, leucine, and isoleucine metabolism: 21, 12
- Arginine and proline metabolism: 18, 30
- Peptide metabolism: 18, 2
- Pentose phosphate pathway: 18, 31
- Pyruvate metabolism: 17, 22
- Starch and sucrose metabolism: 16, 12
- Ubiquinone and other terpenoid-quinone biosynthesis: 15, 1
- NAD metabolism: 14, 9
- Terpenoid backbone biosynthesis: 14, 9
- Aminosugar metabolism: 13, 15
- Folate metabolism: 13, 12
- Methionine and cysteine metabolism: 12, 16
- Pyrimidine synthesis: 12, 18
- Purine synthesis: 11, 10
- Glycine, serine, alanine, and threonine metabolism: 11, 13
- Histidine metabolism: 11, 11
- Purine catabolism: 10, 12
- Phenylalanine metabolism: 10, 14
- Citric acid cycle: 10, 6
- Reactions with no subsystem: 9, 17
- Pentose and glucuronate interconversions: 8, 8
- Vitamin B6 metabolism: 8, 6
- Fatty acid oxidation: 8, 4
- Urea cycle: 8, 8
- CoA synthesis: 8, 5
- Thiamine metabolism: 8, 12
- Pyrimidine catabolism: 8, 6
- Alanine and aspartate metabolism: 7, 8
- Lysine metabolism: 6, 7
- Wood-Ljungdahl Pathway: 6, 0
- Glyoxylate and dicarboxylate metabolism: 6, 8
- Galactose metabolism: 6, 9
- Heme synthesis: 5, 5
- Fructose and mannose metabolism: 5, 7
- Plant polysaccharide degradation: 5, 7
- Glutamate metabolism: 5, 10
- Propanoate metabolism: 4, 9
- Tryptophan metabolism: 4, 3
- Nucleotide salvage pathway: 4, 3
- Cholesterol metabolism: 4, 3
- Unassigned: 4, 5
- Beta-alanine metabolism: 3, 1
- Vitamin B2 metabolism: 3, 4
- Ascorbate and aldarate metabolism: 3, 2
- Inositol phosphate metabolism: 3, 1
- Tyrosine metabolism: 3, 5
- Glutathione metabolism: 2, 2
- Benzoate degradation: 2, 2
- Nucleotide sugar metabolism: 2, 2
- Lipopolysaccharide biosynthesis: 2, 2
- tRNA Charging: 2, 2
- Aminobenzoate degradation: 1, 1
- Phosphonate and phosphinate metabolism: 1, 1
- Biotin metabolism: 1, 6
- Miscellaneous: 1, 0
- Squalene and cholesterol synthesis: 1, 1
- Aminophosphonate metabolism: 1, 1
- Oxidative phosphorylation: 1, 1
- Selenoamino acid metabolism: 1, 1
- ROS detoxification: 1, 2
- Sulfur metabolism: 1, 3